Citrate cycle (TCA cycle) in Bacteroides uniformis CL03T12C37
Subsystem of 997890.6 (emmamglass/ProbioticsAndWomensHealth), a genome-scale metabolic model of Bacteroides uniformis CL03T12C37. It holds 9 reactions and 14 genes.
The model file names no subsystems; reactions are grouped by the subsystem or pathway that their identifiers have in BiGG, VMH, KEGG or MetaCyc, so a group may be only a fragment of its pathway.
The model names genes by KEGG entries, such as bun:Bun01g_18980. These are probably homologs, not this organism's own genes.

- ATP + Pyruvate + H2CO3 => ADP + Phosphate + Oxaloacetate + H+ in the cytosol. Pyruvic Carboxylase (EC 6.4.1.1), encoded by bun:Bun01g_18980 or bun:Bun01g_24530 or cha:CHAB381_1620 or scc:Spico_1310.
- L-Malate + NAD <=> NADH + Oxaloacetate + H+ in the cytosol. Malate Dehydrogenase (Nad) (EC 1.1.1.299, 1.1.1.37), encoded by bun:Bun01g_02910 or bun:Bun01g_01180.
- H2O + Acetyl-CoA + Oxaloacetate => Citrate + CoA + H+ in the cytosol. Citrate Synthase (EC 2.3.3.1, 2.3.3.16, 2.3.3.3), encoded by bun:Bun01g_37700.
- Citrate <=> H2O + cis-Aconitate in the cytosol. Aconitate Hydratase (EC 4.2.1.3, 4.2.1.4), encoded by bun:Bun01g_37720.
- cis-Aconitate + H2O <=> Isocitrate in the cytosol. Aconitate Hydratase, Cytoplasmic, Putative / Citrate Hydro-Lyase/Aconitase, Putative (EC 4.2.1.3), encoded by bun:Bun01g_37720.
- Isocitrate + NADP <=> NADPH + H+ + Oxalosuccinate in the cytosol. Isocitrate:Nadp+ Oxidoreductase (EC 1.1.1.42), encoded by bun:Bun01g_37710.
- Oxalosuccinate + H+ => CO2 + 2-Oxoglutarate in the cytosol. IDH (ambiguous) (EC 1.1.1.42, 4.1.1.-), encoded by bun:Bun01g_37710.
- Succinate + Q <=> QH2 + Fumarate in the cytosol. Complex_II (EC 1.3.5.1), encoded by bun:Bun01g_06430 or bun:Bun01g_06440 or bun:Bun01g_06420 or caba:SBC2_75270.
- L-Malate <=> H2O + Fumarate in the cytosol. Fumarate Hydratase (EC 4.2.1.2), encoded by bun:Bun01g_14660.